A KEGG organism pathway
Organism: Sulfolobus sp. S-194 (Prokaryotes > Archaea > Thermoproteota > Sulfolobus)
Derived from the reference map by orthology, which does not show that the pathway is active here.

Reaction sequence 1
1) Phosphoenolpyruvate + CO2 => Oxaloacetate. Orthophosphate + Oxaloacetate <=> H2O + Phosphoenolpyruvate + CO2 (R00345, EC 4.1.1.31). Catalysed by phosphoenolpyruvate carboxylase: EWF20_12685.
2) Oxaloacetate <=> (S)-Malate. (S)-Malate + NAD+ <=> Oxaloacetate + NADH + H+ (R00342, EC 1.1.1.37). Catalysed by malate dehydrogenase: EWF20_11685.

Further reactions
- Pyruvate <=> Acetyl-CoA. 2 Reduced ferredoxin + Acetyl-CoA + CO2 + 2 H+ <=> 2 Oxidized ferredoxin + Pyruvate + CoA (R01196, EC 1.2.7.1, 1.2.7.11). Catalysed by pyruvate ferredoxin oxidoreductase alpha subunit: EWF20_11560; pyruvate ferredoxin oxidoreductase beta subunit: EWF20_09770, EWF20_11555; pyruvate ferredoxin oxidoreductase delta subunit: EWF20_09760, EWF20_11565; pyruvate ferredoxin oxidoreductase gamma subunit: EWF20_09755, EWF20_11570; 2-oxoglutarate/2-oxoacid ferredoxin oxidoreductase subunit alpha: EWF20_13705, EWF20_14360; 2-oxoglutarate/2-oxoacid ferredoxin oxidoreductase subunit beta: EWF20_13700, EWF20_14355.
- Enzyme N6-(dihydrolipoyl)lysine <=> Enzyme N6-(lipoyl)lysine. Enzyme N6-(dihydrolipoyl)lysine + NAD+ <=> Enzyme N6-(lipoyl)lysine + NADH + H+ (R07618, EC 1.8.1.4). Catalysed by dihydrolipoyl dehydrogenase: EWF20_04820, EWF20_09525, EWF20_11975, EWF20_12065.
- Pyruvate <=> Phosphoenolpyruvate. ATP + Pyruvate + H2O <=> AMP + Phosphoenolpyruvate + Orthophosphate (R00199, EC 2.7.9.2). Catalysed by pyruvate, water dikinase: ppsA (EWF20_08365).
- Phosphoenolpyruvate => Pyruvate. ATP + Pyruvate <=> ADP + Phosphoenolpyruvate (R00200, EC 2.7.1.40). Catalysed by pyruvate kinase: pyk (EWF20_11270).
- Acetyl phosphate => Acetate. Acetyl phosphate + H2O <=> Acetate + Orthophosphate (R00317, EC 3.6.1.7). Catalysed by acylphosphatase: EWF20_08350.
- Acetate <=> Acetyl-CoA. ATP + Acetate + CoA <=> ADP + Acetyl-CoA + Orthophosphate (R00229, EC 6.2.1.13). Catalysed by acetate---CoA ligase (ADP-forming): EWF20_09790.
- Acetate <=> Acetyl adenylate. ATP + Acetate <=> Diphosphate + Acetyl adenylate (R00316, EC 6.2.1.1). Catalysed by acetyl-CoA synthetase: EWF20_00990, EWF20_01095, EWF20_01115, acs (EWF20_05050), EWF20_08115, EWF20_11615, EWF20_11655, acs (EWF20_12255), EWF20_12875.
- Acetyl adenylate <=> Acetyl-CoA. Acetyl adenylate + CoA <=> AMP + Acetyl-CoA (R00236, EC 6.2.1.1). Catalysed by acetyl-CoA synthetase: EWF20_00990, EWF20_01095, EWF20_01115, acs, EWF20_08115, EWF20_11615, EWF20_11655, EWF20_12875.
- Acetyl-CoA => Acetoacetyl-CoA. 2 Acetyl-CoA <=> CoA + Acetoacetyl-CoA (R00238, EC 2.3.1.9). Catalysed by acetyl-CoA C-acetyltransferase: EWF20_01150, EWF20_01320, EWF20_03930, EWF20_08785, EWF20_11630, EWF20_11635, EWF20_14290.
- (S)-Malate <=> Pyruvate. (S)-Malate + NAD+ <=> Pyruvate + CO2 + NADH + H+ (R00214, EC 1.1.1.38). Catalysed by malate dehydrogenase (oxaloacetate-decarboxylating): EWF20_01485, EWF20_02375.
- Acetyl-CoA => alpha-Isopropylmalate. alpha-Isopropylmalate + CoA <=> Acetyl-CoA + 3-Methyl-2-oxobutanoic acid + H2O (R01213, EC 2.3.3.13). Catalysed by 2-isopropylmalate synthase: EWF20_04060, lysS (EWF20_08715), EWF20_13190.
- Phosphoenolpyruvate => Pyruvate. Nucleoside triphosphate + Pyruvate <=> NDP + Phosphoenolpyruvate (R02320, EC 2.7.1.40). Catalysed by pyruvate kinase: pyk.
- Oxaloacetate <=> Phosphoenolpyruvate. GTP + Oxaloacetate <=> GDP + Phosphoenolpyruvate + CO2 (R00431, EC 4.1.1.32). Catalysed by phosphoenolpyruvate carboxykinase (GTP): EWF20_06805.
- Oxaloacetate <=> Phosphoenolpyruvate. ITP + Oxaloacetate <=> IDP + Phosphoenolpyruvate + CO2 (R00726, EC 4.1.1.32). Catalysed by phosphoenolpyruvate carboxykinase (GTP): EWF20_06805.
- (S)-Malate <=> Fumarate. (S)-Malate <=> Fumarate + H2O (R01082, EC 4.2.1.2). Catalysed by fumarate hydratase, class II: EWF20_12275.
- Ethanol <=> Acetaldehyde. Ethanol + NAD+ <=> Acetaldehyde + NADH + H+ (R00754, EC 1.1.1.1). Catalysed by alcohol dehydrogenase: EWF20_11165; alcohol dehydrogenase, propanol-preferring: EWF20_00280, EWF20_00965, EWF20_01005, EWF20_01195.

Compounds on the reference map, across all species
Pyruvate; Acetyl-CoA; Acetate; Oxaloacetate; Succinate; Formate; Thiamin diphosphate; Phosphoenolpyruvate; Malonyl-CoA; Acetaldehyde; Fumarate; (S)-Malate; (S)-Lactate; Acetyl phosphate; (R)-Lactate; Acetoacetyl-CoA; (S)-Lactaldehyde; Ethanol; Methylglyoxal; (R)-Lactaldehyde; (R)-2-Hydroxybutane-1,2,4-tricarboxylate; (R)-2-Ethylmalate; alpha-Isopropylmalate; Acetylenedicarboxylate; (R)-S-Lactoylglutathione; 2-Hydroxyethylenedicarboxylate; 2-(alpha-Hydroxyethyl)thiamine diphosphate; Acetyl adenylate; 2-Propylmalate; Enzyme N6-(lipoyl)lysine; Enzyme N6-(dihydrolipoyl)lysine; [Dihydrolipoyllysine-residue acetyltransferase] S-acetyldihydrolipoyllysine

The pathway described above: Pyruvate metabolism - Sulfolobus sp. S-194
KEGG pathway sull00620
Class: Metabolism > Carbohydrate metabolism

Modules complete in this genome
- CAM (Crassulacean acid metabolism), dark (M00168)
- Pyruvate oxidation, pyruvate => acetyl-CoA (M00307)

Related pathways
- Glycolysis / Gluconeogenesis; Citrate cycle (TCA cycle); Fatty acid biosynthesis; Alanine, aspartate and glutamate metabolism; Glycine, serine and threonine metabolism; Valine, leucine and isoleucine biosynthesis; Lysine biosynthesis; Glyoxylate and dicarboxylate metabolism; Propanoate metabolism; Butanoate metabolism; Nicotinate and nicotinamide metabolism
